UMP biosynthesis II in an organism or community that the file does not name
Subsystem of gapseq_com (YunliEricHsieh/IMIC), a genome-scale metabolic model of an organism or community that the file does not name. It holds 9 reactions and 12 genes.
The model file names no subsystems; reactions are grouped by the subsystem or pathway that their identifiers have in BiGG, VMH, KEGG or MetaCyc, so a group may be only a fragment of its pathway.

1. 5-fluorouridine monophosphate:diphosphate phospho-alpha-D-ribosyl-transferase
   PRPP-c0 + 5-FU-c0 => PPi-c0 + 5-Fluorouridine monophosphate-c0  (c 8)
   Genes: HLX50_03260 or HLX50_14990 or HLX50_20295 or HLX50_22670

2. L-Glutamine amidohydrolase
   L-Glutamine-c0 + H2O-c0 => NH3-c0 + L-Glutamate-c0  (c 8)

3. orotidine-5'-phosphate carboxy-lyase (UMP-forming)
   H+-c0 + Orotidylic acid-c0 => UMP-c0 + CO2-c0  (c 8)
   Genes: HLX50_01105

4. carbamoyl-phosphate:L-aspartate carbamoyltransferase
   L-Aspartate-c0 + Carbamoylphosphate-c0 => H+-c0 + N-Carbamoyl-L-aspartate-c0 + Phosphate-c0  (c 8)
   Genes: HLX50_04935

5. carbamoyl-phosphate:L-aspartate carbamoyltransferase
   H+-c0 + N-Carbamoyl-L-aspartate-c0 + Phosphate-c0 => L-Aspartate-c0 + Carbamoylphosphate-c0  (c 8)
   Genes: HLX50_10965

6. (S)-dihydroorotate amidohydrolase
   H+-c0 + N-Carbamoyl-L-aspartate-c0 => S-Dihydroorotate-c0 + H2O-c0  (c 8)
   Genes: HLX50_11870

7. (S)-dihydroorotate amidohydrolase
   S-Dihydroorotate-c0 + H2O-c0 => H+-c0 + N-Carbamoyl-L-aspartate-c0  (c 8)
   Genes: HLX50_01315 or HLX50_08790 or HLX50_21035

8. (S)-dihydroorotate:quinone oxidoreductase
   Ubiquinone-8-c0 + S-Dihydroorotate-c0 => Ubiquinol-8-c0 + Orotate-c0  (c 8)
   Genes: HLX50_03260 or HLX50_14990 or HLX50_20295 or HLX50_22670

9. Orotidine-5'-phosphate:diphosphate phospho-alpha-D-ribosyl-transferase
   PRPP-c0 + Orotate-c0 => H+-c0 + PPi-c0 + Orotidylic acid-c0  (c 8)
   Genes: HLX50_10080

Genes: HLX50_01105, HLX50_04935, HLX50_10080, HLX50_01315, HLX50_08790, HLX50_21035, HLX50_03260, HLX50_14990, HLX50_20295, HLX50_22670, HLX50_10965, HLX50_11870